One subsystem of Lactobacillus crispatus CTV-05 (Tjmoutinho/Lactobacillus), a genome-scale metabolic model of Lactobacillus crispatus: 10 reactions and 8 genes.
The model file names no subsystems; reactions are grouped by the subsystem or pathway that their identifiers have in BiGG, VMH, KEGG or MetaCyc, so a group may be only a fragment of its pathway.

1. Creatinine iminohydrolase, EC 3.5.4.1, 3.5.4.21
   H2O + H+ + Creatinine <=> NH3 + N-Methylhydantoin  (cytosol)
   Genes: 440496_._3_._peg_._535

2. L-ornithine carboxy-lyase (putrescine-forming), EC 4.1.1.17
   Ornithine + H+ => CO2 + Putrescine  (cytosol)
   Genes: 440496_._3_._peg_._768 or 440496_._3_._peg_._1649

3. 1-Pyrroline-4-hydroxy-2-carboxylate aminohydrolase (decyclizing), EC 3.5.4.22
   NH3 + 2,5-Dioxopentanoate => H2O + H+ + 1-Pyrroline-4-hydroxy-2-carboxylate  (cytosol)
   Genes: 440496_._3_._peg_._537

4. L-glutamate 5-semialdehyde dehydratase (spontaneous)
   L-Glutamate5-semialdehyde => H2O + H+ + 1-Pyrroline-5-carboxylate  (cytosol)

5. gamma-glutamyl-gamma aminobutyric acid dehydrogenase, EC 1.2.1.-
   H2O + NADP + gamma-glutamyl-gamma-butyraldehyde => NADPH + 2 H+ + gamma-Glutamyl-GABA  (cytosol)
   Genes: 440496_._3_._peg_._1655

6. L-Arginine iminohydrolase, EC 3.5.3.6
   H2O + L-Arginine => NH3 + Citrulline  (cytosol)
   Genes: 440496_._3_._peg_._1607 or 440496_._3_._peg_._1607

7. 4-aminobutanal:NAD+ 1-oxidoreductase, EC 1.2.1.-, 1.2.1.19, 1.2.1.3
   H2O + NAD + 4-Aminobutanal => NADH + 2 H+ + GABA  (cytosol)
   Genes: 440496_._3_._peg_._1655

8. rxn05126, EC 1.2.1.-
   H2O + NAD + gamma-glutamyl-gamma-butyraldehyde => NADH + 2 H+ + gamma-Glutamyl-GABA  (cytosol)
   Genes: 440496_._3_._peg_._1655

9. N2-succinyl-L-arginine iminohydrolase (decarboxylating), EC 2.6.1.69, 3.5.3.23
   2 H2O + 2 H+ + N2-Succinyl-L-arginine => CO2 + 2 NH3 + N2-Succinyl-L-ornithine  (cytosol)
   Genes: 440496_._3_._peg_._1607

10. Carbamoyl-phosphate:L-ornithine carbamoyltransferase, EC 2.1.3.3
   Ornithine + Carbamoylphosphate => Phosphate + H+ + Citrulline  (cytosol)
   Genes: 440496_._3_._peg_._1605 or 440496_._3_._peg_._1606

Genes: 440496_._3_._peg_._535, 440496_._3_._peg_._768, 440496_._3_._peg_._1649, 440496_._3_._peg_._537, 440496_._3_._peg_._1655, 440496_._3_._peg_._1607, 440496_._3_._peg_._1605, 440496_._3_._peg_._1606

Subsystem: Arginine and proline metabolism